One subsystem of AGORA2 Staphylococcus aureus HI010, a genome-scale metabolic model of Staphylococcus aureus HI010, version 2.01: 24 reactions and 18 genes.

1. 4-amino-4-deoxychorismate synthase, EC 2.6.1.85
   chorismate + L-glutamine -> 4-amino-4-deoxychorismate + L-glutamate  (cytosol)
   Genes: 1156995.3.1382_21.peg or 1156995.3.1383_22.peg

2. 4-aminobenzoate synthase, EC 4.1.3.38
   4-amino-4-deoxychorismate -> 4-Aminobenzoate + H+ + Pyruvate  (cytosol)
   Genes: 1156995.3.1384.peg

3. dihydropteroate synthase, EC 2.5.1.15
   2-Amino-4-hydroxy-6-hydroxymethyl-7,8-dihydropteridine + 4-Aminobenzoate -> Dihydropteroate + H2O  (cytosol)
   Genes: SUU_RS09855

4. dihydrofolate synthase, EC 6.3.2.12
   ATP + Dihydropteroate + L-glutamate -> ADP + 7,8-Dihydrofolate + H+ + phosphate  (cytosol)
   Genes: 1156995.3.2319_11_19.peg

5. dihydrofolate reductase, EC 1.5.1.3
   7,8-Dihydrofolate + NADP+ <-> Folate + NADPH  (cytosol)
   Genes: SUU_RS14190

6. Dihydrofolate Reductase, EC 1.5.1.3
   7,8-Dihydrofolate + H+ + NADPH <-> NADP+ + 5,6,7,8-Tetrahydrofolate  (cytosol)
   Genes: 1156995.3.2025_12.peg

7. TetrahydrofolateL-glutamate gamma-ligase (ADP-forming), EC 6.3.2.17
   ATP + L-glutamate + 5,6,7,8-Tetrahydrofolate -> ADP + H+ + phosphate + Tetrahydrofolyl-[Glu](2)  (cytosol)
   Genes: 1156995.3.2319_11_19.peg

8. Formate-Tetrahydrofolate Ligase, EC 6.3.2.17
   ATP + Formate + 5,6,7,8-Tetrahydrofolate -> 10-Formyltetrahydrofolate + ADP + phosphate  (cytosol)
   Genes: SUU_RS15935

9. Folylpolyglutamate Synthetase (10Fthf), EC 6.3.2.17
   10-Formyltetrahydrofolate + ATP + 4 L-glutamate -> 10-formyltetrahydrofolate-[Glu](5) + ADP + 3 H2O + H+ + phosphate  (cytosol)
   Genes: SUU_RS15590 and SUU_RS15590

10. Methenyltetrahydrofolate Cyclohydrolase, EC 3.5.4.9
   H2O + 5,10-Methenyltetrahydrofolate <-> 10-Formyltetrahydrofolate + H+  (cytosol)
   Genes: SUU_RS15935 or (SUU_RS12360 and SUU_RS12360)

11. dihydropteroate synthase, EC 2.5.1.15
   2-Amino-4-hydroxy-6-hydroxymethyl-7,8-dihydropteridine diphosphate + 4-Aminobenzoate -> Dihydropteroate + Diphosphate  (cytosol)
   Genes: 1156995.3.1159.peg

12. alkaline phosphatase (Dihydroneopterin), EC 3.1.3.1
   7,8-dihydroneopterin 3-triphosphate(4-) + 3 H2O -> Dihydroneopterin + 2 H+ + 3 phosphate  (cytosol)
   Genes: SUU_RS07015

13. dihydroneopterin aldolase, EC 4.1.2.25
   Dihydroneopterin -> 2-Amino-4-hydroxy-6-hydroxymethyl-7,8-dihydropteridine + glycolaldehyde  (cytosol)
   Genes: 1156995.3.1160_7.peg

14. 2-amino-4-hydroxy-6-hydroxymethyldihydropteridine diphosphokinase, EC 2.7.6.3
   2-Amino-4-hydroxy-6-hydroxymethyl-7,8-dihydropteridine + ATP -> 2-Amino-4-hydroxy-6-hydroxymethyl-7,8-dihydropteridine diphosphate + AMP + H+  (cytosol)
   Genes: 1156995.3.1161.peg

15. Meso-diaminopimelate D-dehydrogenase, EC 1.4.1.16
   meso-2,6-Diaminoheptanedioate + H2O + NADP+ <-> H+ + L-2-Amino-6-oxopimelate + NADPH + Ammonium  (cytosol)
   Genes: 1156995.3.1996.peg

16. Dihydroneopterin triphosphate pyrophosphatase, EC 3.6.1.-
   7,8-dihydroneopterin 3-triphosphate(4-) + H2O -> Dihydroneopterin monophosphate + H+ + Diphosphate  (cytosol)

17. Dihydroneopterin monophosphate dephosphorylase, EC 3.6.1.-
   Dihydroneopterin monophosphate + H2O -> Dihydroneopterin + phosphate  (cytosol)

18. 5-Formethyltetrahydrofolate Cyclo-Ligase, EC 6.3.3.2
   5-formyltetrahydrofolate(2-) + ATP -> ADP + 5,10-Methenyltetrahydrofolate + phosphate  (cytosol)
   Genes: SUU_RS15085

19. Methylenetetrahydrofolate Dehydrogenase (NADP), EC 1.5.1.5
   5,10-Methylenetetrahydrofolate + NADP+ <-> 5,10-Methenyltetrahydrofolate + NADPH  (cytosol)
   Genes: SUU_RS12360 and SUU_RS12360

20. methylenetetrahydrofolate reductase NADPH2, EC 1.5.1.20
   5-Methyltetrahydrofolate + NADP+ <-> 2 H+ + 5,10-Methylenetetrahydrofolate + NADPH  (cytosol)
   Genes: SUU_RS09195

21. GTP 7, 8-8, 9-Dihydrolase, EC 3.5.4.16
   GTP + H2O -> Formamidopyrimidine nucleoside triphosphate  (cytosol)
   Genes: SUU_RS10180

22. Formamidopyrimidine Nucleoside Triphosphate 7, 8-8, 9-Dihydrolase, EC 3.5.4.16
   Formamidopyrimidine nucleoside triphosphate + H2O -> 2,5-Diaminopyrimidine nucleoside triphosphate + Formate + H+  (cytosol)
   Genes: SUU_RS10180

23. GTP 7, 8-8, 9-Dihydrolase, EC 3.5.4.16
   2,5-Diaminopyrimidine nucleoside triphosphate -> 2,5-Diamino-6-(5-triphosphoryl-3,4-trihydroxy-2-oxopentyl)- amino-4-oxopyrimidine  (cytosol)
   Genes: SUU_RS10180

24. 2-Amino-4-Hydroxy-6- (Erythro-1, 2, 3-Trihydroxypropyl) Dihydropteridine Triphosphate 7, 8-8, 9-Dihydrolase, EC 3.5.4.16
   7,8-dihydroneopterin 3-triphosphate(4-) + H2O -> 2,5-Diamino-6-(5-triphosphoryl-3,4-trihydroxy-2-oxopentyl)- amino-4-oxopyrimidine  (cytosol)
   Genes: SUU_RS10180

Genes: 1156995.3.1384.peg, 1156995.3.1382_21.peg, 1156995.3.1383_22.peg, SUU_RS07015, 1156995.3.1996.peg, SUU_RS14190, 1156995.3.2025_12.peg, 1156995.3.2319_11_19.peg, 1156995.3.1160_7.peg, SUU_RS09855, 1156995.3.1159.peg, SUU_RS15590, SUU_RS15085, SUU_RS15935, 1156995.3.1161.peg, SUU_RS09195, SUU_RS12360, SUU_RS10180

Subsystem: Folate metabolism